KBase model GCF_000014425.1: Exchange and demand reactions
Organism: Lactobacillus gasseri ATCC 33323 = JCM 1131
88 reactions.

Boundary reactions, extracellular space, leaves the system: Gly-Gln; L-Serine; Amylotriose; BET; Gly-Cys; D-Alanine; D-Mannitol; L-methionine R-oxide; Gly-Met; Spermidine; Maltohexaose; gly-asp-L; N-Acetyl-D-glucosamine; CELB; Gly-Phe; Ornithine; Thyminose; Glycerol-3-phosphate; Thiamin; D-Methionine; Sorbitol; Hg2+; Sucrose; Maltose; Ala-His; Uracil; Ursin; Cys-Gly; L-Malate; L-Glutamine; L-Valine; Ala-Gln; Cd2+; LACT; L-alanylglycine; Ala-Leu; L-Methionine S-oxide; GLUM; L-Arabinose; Pb; L-Methionine; CO2; L-Arginine; Gly-Tyr; Riboflavin; ala-L-asp-L; Gly-Leu; ala-L-glu-L; gly-glu-L; met-L-ala-L; L-Leucine; D-Ribose; gly-pro-L; Glycerol; Putrescine; TRHL; L-Proline; Glycine; Salicin; L-Isoleucine; Dulcose; D-Mannose; L-Lactate; XAN; 2-Oxoglutarate; HYXN; D-Serine; ala-L-Thr-L; gly-asn-L; D-Fructose.

Boundary reactions, extracellular space, both ways: Ca2+; O2; H+; Sulfate; Mn2+; Cl-; fe3; K+; Co2+; Phosphate; Cu2+; Zn2+; Mg; D-Glucose; NH3; Na+; H2O.

Boundary reactions, cytosol, leaves the system: Biomass.